One subsystem of Pseudomonas aeruginosa PA14 (Biobuilder-ai/coculture_Bmeg_Paer), a genome-scale metabolic model of Pseudomonas aeruginosa UCBPP-PA14: 11 reactions and 18 genes.
The model file names no subsystems; reactions are grouped by the subsystem or pathway that their identifiers have in BiGG, VMH, KEGG or MetaCyc, so a group may be only a fragment of its pathway.

1. Adenylyl-sulfate kinase, EC 2.7.1.25, 2.7.7.4
   Adenosine 5'-phosphosulfate + ATP → ADP + H+ + 3'-Phosphoadenylyl sulfate  (cytosol)
   Genes: PA14_57720 and PA14_57710

2. Phosphoadenylyl-sulfate reductase (thioredoxin), EC 1.8.4.8
   3'-Phosphoadenylyl sulfate + Reduced thioredoxin → 2 H+ + Adenosine 3',5'-bisphosphate + Sulfite + Oxidized thioredoxin  (cytosol)
   Genes: (PA14_41840 and PA14_11340) or (PA14_41840 and PA14_69200)

3. 3',5'-bisphosphate nucleotidase, EC 3.1.3.7, 3.1.3.97
   H2O + Adenosine 3',5'-bisphosphate → AMP + Phosphate  (cytosol)
   Genes: PA14_68370

4. Sulfite reductase (NADPH2), EC 1.8.1.2
   5 H+ + 3 NADPH + Sulfite → 3 H2O + Hydrogen sulfide + 3 NADP+  (cytosol)
   Genes: PA14_10550 or PA14_40770 or PA14_58560

5. Cysteine synthase, EC 2.5.1.65, 2.5.1.47
   O-Acetyl-L-serine + Hydrogen sulfide → Acetate + L-Cysteine + H+  (cytosol)
   Genes: PA14_29110 or PA14_52210 or PA14_50660

6. Cysteine Desulfhydrase, EC 4.4.1.8, 4.4.1.1, 4.4.1.28
   L-Cysteine + H2O → Hydrogen sulfide + Ammonium + Pyruvate  (cytosol)
   Genes: PA14_05230

7. Phosphoadenylyl-sulfate reductase (glutaredoxin), EC 1.8.4.8
   Glutaredoxin (reduced) + 3'-Phosphoadenylyl sulfate → Glutaredoxin (oxidized) + 2 H+ + Adenosine 3',5'-bisphosphate + Sulfite  (cytosol)
   Genes: PA14_41840 and PA14_67740

8. Alanyl aminopeptidase (cys-gly), EC 3.4.13.18, 3.4.11.1, 3.4.11.2, 3.4.11.23, 3.4.13.-
   Cys-Gly + H2O → L-Cysteine + Glycine  (cytosol)
   Genes: PA14_24270 or PA14_14470

9. Serine O-acetyltransferase, EC 2.3.1.30
   Acetyl-CoA + L-Serine ⇌ O-Acetyl-L-serine + CoA  (cytosol)
   Genes: PA14_14700 or PA14_54880

10. O-acetyl-L-serine sulfhydrylase, EC 2.5.1.47
   O-Acetyl-L-serine + Thiosulfate → Acetate + S-Sulfo-L-cysteine  (cytosol)
   Genes: PA14_52210

11. S-sulfo-L-cysteine sulfite lyase
   2 Reduced glutathione + S-Sulfo-L-cysteine → L-Cysteine + Oxidized glutathione + H+ + Sulfite  (cytosol)

Subsystem: Cysteine Metabolism